KBase model GCF_001042595.1: Glycerophospholipid metabolism
Organism: Bifidobacterium dentium JCM 1195 = DSM 20436
70 reactions and 8 genes.
The model file names no subsystems; reactions are grouped by the subsystem or pathway that their identifiers have in BiGG, VMH, KEGG or MetaCyc, so a group may be only a fragment of its pathway.

1. Lysophospholipase L1 (2-acylglycerophosphoethanolamine, n-C16:1) (periplasm) (rxn08807_c0), EC 3.1.1.5
   H2O + 1-Acyl-sn-glycero-3-phosphoethanolamine hexadec-9-enoyl <=> H+ + Glycerophosphoethanolamine + hexadecenoate  (cytosol)
   Genes: BBDE_RS00240

2. Lysophospholipase L2 (2-acylglycerophosphoethanolamine, n-C12:0) (rxn08838_c0), EC 3.1.1.5
   H2O + 2-Acyl-sn-glycero-3-phosphoethanolamine dodecanoyl <=> H+ + Glycerophosphoethanolamine + ddca  (cytosol)
   Genes: BBDE_RS00240

3. Lysophospholipase L1 (2-acylglycerophosphoethanolamine, n-C18:1) (periplasm) (rxn08809_c0), EC 3.1.1.5
   H2O + L-2-Lysophosphatidylethanolamine <=> H+ + Glycerophosphoethanolamine + octadecenoate  (cytosol)
   Genes: BBDE_RS00240

4. Lysophospholipase L2 (2-acylglycerophosphoethanolamine, n-C16:0) (rxn08841_c0), EC 3.1.1.5
   H2O + 2-Acyl-sn-glycero-3-phosphoethanolamine (n-C16:0) <=> H+ + Palmitate + Glycerophosphoethanolamine  (cytosol)
   Genes: BBDE_RS00240

5. Lysophospholipase L1 (2-acylglycerophosphotidate, n-C16:0) (periplasm) (rxn08799_c0), EC 3.1.1.5
   H2O + 1-hexadecanoyl-sn-glycerol 3-phosphate <=> 2 H+ + Glycerol-3-phosphate + Palmitate  (cytosol)
   Genes: BBDE_RS00240

6. Lysophospholipase L2 (2-acylglycerophosphotidate, n-C12:0) (rxn08817_c0), EC 3.1.1.5
   H2O + 2-dodecanoyl-sn-glycerol 3-phosphate <=> 2 H+ + Glycerol-3-phosphate + ddca  (cytosol)
   Genes: BBDE_RS00240

7. Lysophospholipase L1 (2-acylglycerophosphotidate, n-C12:0) (periplasm) (rxn08796_c0), EC 3.1.1.5
   H2O + 1-dodecanoyl-sn-glycerol 3-phosphate <=> H+ + Glycerol-3-phosphate + ddca  (cytosol)
   Genes: BBDE_RS00240

8. Lysophospholipase L2 (2-acylglycerophosphotidate, n-C18:1) (rxn08823_c0), EC 3.1.1.5
   H2O + 2-octadec-11-enoyl-sn-glycerol 3-phosphate <=> 2 H+ + Glycerol-3-phosphate + octadecenoate  (cytosol)
   Genes: BBDE_RS00240

9. Glycerophosphodiester phosphodiesterase (Glycerophosphoglycerol) (rxn08669_c0), EC 3.1.4.46
   H2O + Glycerophosphoglycerol <=> H+ + Glycerol-3-phosphate + Glycerol  (cytosol)
   Genes: BBDE_RS00965

10. Lysophospholipase L1 (2-acylglycerophosphotidate, n-C18:1) (periplasm) (rxn08802_c0), EC 3.1.1.5
   H2O + 1-octadec-11-enoyl-sn-glycerol 3-phosphate <=> 2 H+ + Glycerol-3-phosphate + octadecenoate  (cytosol)
   Genes: BBDE_RS00240

11. sn-Glycerol-3-phosphate:NADP+ 2-oxidoreductase (rxn00612_c0), EC 1.1.1.94
   NADP + Glycerol-3-phosphate <=> NADPH + H+ + Glycerone-phosphate  (cytosol)
   Genes: BBDE_RS01365
   KEGG R00844

12. sn-Glycerol-3-phosphate:NAD+ 2-oxidoreductase (rxn00611_c0), EC 1.1.1.8, 1.1.1.94
   NAD + Glycerol-3-phosphate <=> NADH + H+ + Glycerone-phosphate  (cytosol)
   Genes: BBDE_RS01365
   KEGG R00842

13. Phosphatidylglycerol synthase (n-C16:0) (rxn09111_c0), EC 2.7.8.5
   Glycerol-3-phosphate + CDP-1,2-dihexadecanoylglycerol <=> CMP + Phosphatidylglycerophosphate dihexadecanoyl  (cytosol)
   Genes: pgsA [BBDE_RS05740] and pgsA [BBDE_RS06910] and BBDE_RS05765

14. Phosphatidylglycerol synthase (n-C18:1) (rxn09114_c0), EC 2.7.8.5
   Glycerol-3-phosphate + CDP-1,2-dioctadec-11-enoylglycerol <=> CMP + Phosphatidylglycerophosphate dioctadec-11-enoyl  (cytosol)
   Genes: pgsA [BBDE_RS05740] and pgsA [BBDE_RS06910] and BBDE_RS05765

15. Lysophospholipase L2 (2-acylglycerophosphotidate, n-C18:0) (rxn08822_c0), EC 3.1.1.5
   H2O + 2-octadecanoyl-sn-glycerol 3-phosphate <=> 2 H+ + Glycerol-3-phosphate + ocdca  (cytosol)
   Genes: BBDE_RS00240

16. Lysophospholipase L1 (2-acylglycerophosphotidate, n-C18:0) (periplasm) (rxn08801_c0), EC 3.1.1.5
   H2O + 1-octadecanoyl-sn-glycerol 3-phosphate <=> H+ + Glycerol-3-phosphate + ocdca  (cytosol)
   Genes: BBDE_RS00240

17. Lysophospholipase L2 (2-acylglycerophosphotidate, n-C16:1) (rxn08821_c0), EC 3.1.1.5
   H2O + 2-hexadec-9-enoyl-sn-glycerol 3-phosphate <=> 2 H+ + Glycerol-3-phosphate + hexadecenoate  (cytosol)
   Genes: BBDE_RS00240

18. Phosphatidylglycerol synthase (n-C18:0) (rxn09113_c0), EC 2.7.8.5
   Glycerol-3-phosphate + CDP-1,2-dioctadecanoylglycerol <=> CMP + Phosphatidylglycerophosphate dioctadecanoyl  (cytosol)
   Genes: pgsA [BBDE_RS05740] and pgsA [BBDE_RS06910] and BBDE_RS05765

19. Lysophospholipase L2 (2-acylglycerophosphotidate, n-C16:0) (rxn08820_c0), EC 3.1.1.5
   H2O + 2-hexadecanoyl-sn-glycerol 3-phosphate <=> 2 H+ + Glycerol-3-phosphate + Palmitate  (cytosol)
   Genes: BBDE_RS00240

20. Phosphatidylglycerol synthase (n-C14:1) (rxn09110_c0), EC 2.7.8.5
   Glycerol-3-phosphate + CDP-1,2-ditetradec-7-enoylglycerol <=> CMP + Phosphatidylglycerophosphate ditetradec-7-enoyl  (cytosol)
   Genes: pgsA [BBDE_RS05740] and pgsA [BBDE_RS06910] and BBDE_RS05765

21. sn-Glycero-3-phosphoethanolamine glycerophosphohydrolase (rxn01073_c0), EC 3.1.4.2, 3.1.4.46
   H2O + Glycerophosphoethanolamine <=> H+ + Glycerol-3-phosphate + Aminoethanol  (cytosol)
   Genes: BBDE_RS00965
   KEGG R01470

22. Lysophospholipase L2 (2-acylglycerophosphotidate, n-C14:0) (rxn08818_c0), EC 3.1.1.5
   H2O + 2-tetradecanoyl-sn-glycerol 3-phosphate <=> 2 H+ + Glycerol-3-phosphate + Myristic acid  (cytosol)
   Genes: BBDE_RS00240

23. Phosphatidylglycerol synthase (n-C14:0) (rxn09109_c0), EC 2.7.8.5
   Glycerol-3-phosphate + CDP-1,2-ditetradecanoylglycerol <=> CMP + Phosphatidylglycerophosphate ditetradecanoyl  (cytosol)
   Genes: pgsA [BBDE_RS05740] and pgsA [BBDE_RS06910] and BBDE_RS05765

24. Lysophospholipase L1 (2-acylglycerophosphotidate, n-C16:1) (periplasm) (rxn08800_c0), EC 3.1.1.5
   H2O + 1-hexadec-9-enoyl-sn-glycerol 3-phosphate <=> 2 H+ + Glycerol-3-phosphate + hexadecenoate  (cytosol)
   Genes: BBDE_RS00240

25. Lysophospholipase L1 (2-acylglycerophosphotidate, n-C14:0) (periplasm) (rxn08797_c0), EC 3.1.1.5
   H2O + 1-tetradecanoyl-sn-glycerol 3-phosphate <=> H+ + Glycerol-3-phosphate + Myristic acid  (cytosol)
   Genes: BBDE_RS00240

26. Phosphatidylglycerol synthase (n-C12:0) (rxn09108_c0), EC 2.7.8.5
   Glycerol-3-phosphate + CDP-1,2-didodecanoylglycerol <=> CMP + Phosphatidylglycerophosphate didodecanoyl  (cytosol)
   Genes: pgsA [BBDE_RS05740] and pgsA [BBDE_RS06910] and BBDE_RS05765

27. Phosphatidylglycerol synthase (n-C16:1) (rxn09112_c0), EC 2.7.8.5
   Glycerol-3-phosphate + CDP-1,2-dihexadec-9-enoylglycerol <=> CMP + Phosphatidylglycerophosphate dihexadec-9-enoyl  (cytosol)
   Genes: pgsA [BBDE_RS05740] and pgsA [BBDE_RS06910] and BBDE_RS05765

28. Lysophospholipase L2 (2-acylglycerophosphoethanolamine, n-C14:0) (rxn08839_c0), EC 3.1.1.5
   H2O + 2-Acyl-sn-glycero-3-phosphoethanolamine tetradecanoyl <=> H+ + Glycerophosphoethanolamine + Myristic acid  (cytosol)
   Genes: BBDE_RS00240

29. Lysophospholipase L2 (2-acylglycerophosphoethanolamine, n-C18:1) (rxn08844_c0), EC 3.1.1.5
   H2O + 2-Acyl-sn-glycero-3-phosphoethanolamine octadec-11-enoyl <=> H+ + Glycerophosphoethanolamine + octadecenoate  (cytosol)
   Genes: BBDE_RS00240

30. Lysophospholipase L2 (2-acylglycerophosphoethanolamine, n-C18:0) (rxn08843_c0), EC 3.1.1.5
   H2O + 2-Acyl-sn-glycero-3-phosphoethanolamine (n-C18:0) <=> H+ + Glycerophosphoethanolamine + ocdca  (cytosol)
   Genes: BBDE_RS00240

31. Lysophospholipase L1 (2-acylglycerophosphoethanolamine, n-C14:0) (periplasm) (rxn08804_c0), EC 3.1.1.5
   H2O + 1-Acyl-sn-glycero-3-phosphoethanolamine tetradecanoyl <=> H+ + Glycerophosphoethanolamine + Myristic acid  (cytosol)
   Genes: BBDE_RS00240

32. Lysophospholipase L1 (2-acylglycerophosphoethanolamine, n-C12:0) (periplasm) (rxn08803_c0), EC 3.1.1.5
   H2O + 1-Acyl-sn-glycero-3-phosphoethanolamine dodecanoyl <=> H+ + Glycerophosphoethanolamine + ddca  (cytosol)
   Genes: BBDE_RS00240

33. Lysophospholipase L1 (2-acylglycerophosphoethanolamine, n-C16:0) (periplasm) (rxn08806_c0), EC 3.1.1.5
   H2O + 1-Acyl-sn-glycero-3-phosphoethanolamine hexadecanoyl <=> H+ + Palmitate + Glycerophosphoethanolamine  (cytosol)
   Genes: BBDE_RS00240

34. Lysophospholipase L1 (2-acylglycerophosphoglycerol, n-C16:0) (periplasm) (rxn08813_c0), EC 3.1.1.5
   H2O + 1-Acyl-sn-glycero-3-phosphoglycerol hexadecanoyl <=> H+ + Palmitate + Glycerophosphoglycerol  (cytosol)
   Genes: BBDE_RS00240

35. Lysophospholipase L2 (2-acylglycerophosphoglycerol, n-C16:0) (rxn08848_c0), EC 3.1.1.5
   H2O + 2-Acyl-sn-glycero-3-phosphoglycerol hexadecanoyl <=> H+ + Palmitate + Glycerophosphoglycerol  (cytosol)
   Genes: BBDE_RS00240

36. Lysophospholipase L1 (2-acylglycerophosphoglycerol, n-C16:1) (periplasm) (rxn08814_c0), EC 3.1.1.5
   H2O + 1-Acyl-sn-glycero-3-phosphoglycerol hexadec-9-enoyl <=> H+ + Glycerophosphoglycerol + hexadecenoate  (cytosol)
   Genes: BBDE_RS00240

37. Lysophospholipase L2 (2-acylglycerophosphoglycerol, n-C12:0) (rxn08845_c0), EC 3.1.1.5
   H2O + 2-Acyl-sn-glycero-3-phosphoglycerol dodecanoyl <=> H+ + ddca + Glycerophosphoglycerol  (cytosol)
   Genes: BBDE_RS00240

38. Lysophospholipase L1 (2-acylglycerophosphoglycerol, n-C12:0) (periplasm) (rxn08810_c0), EC 3.1.1.5
   H2O + 1-Acyl-sn-glycero-3-phosphoglycerol dodecanoyl <=> H+ + ddca + Glycerophosphoglycerol  (cytosol)
   Genes: BBDE_RS00240

39. Lysophospholipase L1 (2-acylglycerophosphoglycerol, n-C18:0) (periplasm) (rxn08815_c0), EC 3.1.1.5
   H2O + 1-Acyl-sn-glycero-3-phosphoglycerol octadecanoyl <=> H+ + ocdca + Glycerophosphoglycerol  (cytosol)
   Genes: BBDE_RS00240

40. Lysophospholipase L2 (2-acylglycerophosphoglycerol, n-C18:0) (rxn08850_c0), EC 3.1.1.5
   H2O + 2-Acyl-sn-glycero-3-phosphoglycerol octadecanoyl <=> H+ + ocdca + Glycerophosphoglycerol  (cytosol)
   Genes: BBDE_RS00240

41. Phospholipase A2 (phosphatidylethanolamine, n-C18:0) (periplasm) (rxn09156_c0), EC 3.1.1.4
   3 H+ + ocdca + L-2-Lysophosphatidylethanolamine => H2O + phosphatidylethanolamine dioctadecanoyl  (cytosol)

42. Phospholipase A2 (phosphatidylglycerol, n-C18:0) (periplasm) (rxn09163_c0), EC 3.1.1.4
   H+ + ocdca + 1-Acyl-sn-glycero-3-phosphoglycerol octadecanoyl => H2O + Phosphatidylglycerol dioctadecanoyl  (cytosol)

43. Lysophospholipase L1 (2-acylglycerophosphoglycerol, n-C14:1) (periplasm) (rxn08812_c0), EC 3.1.1.5
   H2O + 1-Acyl-sn-glycero-3-phosphoglycerol tetradec-7-enoyl <=> H+ + Glycerophosphoglycerol + tetradecenoate  (cytosol)
   Genes: BBDE_RS00240

44. Lysophospholipase L2 (2-acylglycerophosphoglycerol, n-C14:0) (rxn08846_c0), EC 3.1.1.5
   H2O + 2-Acyl-sn-glycero-3-phosphoglycerol tetradecanoyl <=> H+ + Glycerophosphoglycerol + Myristic acid  (cytosol)
   Genes: BBDE_RS00240

45. Lysophospholipase L2 (2-acylglycerophosphoglycerol, n-C18:1) (rxn08851_c0), EC 3.1.1.5
   H2O + 2-Acyl-sn-glycero-3-phosphoglycerol octadec-11-enoyl <=> H+ + Glycerophosphoglycerol + octadecenoate  (cytosol)
   Genes: BBDE_RS00240

46. Lysophospholipase L1 (2-acylglycerophosphoglycerol, n-C14:0) (periplasm) (rxn08811_c0), EC 3.1.1.5
   H2O + 1-Acyl-sn-glycero-3-phosphoglycerol tetradecanoyl <=> H+ + Glycerophosphoglycerol + Myristic acid  (cytosol)
   Genes: BBDE_RS00240

47. Lysophospholipase L1 (2-acylglycerophosphoglycerol, n-C18:1) (periplasm) (rxn08816_c0), EC 3.1.1.5
   H2O + 1-Acyl-sn-glycero-3-phosphoglycerol octadec-11-enoyl <=> H+ + Glycerophosphoglycerol + octadecenoate  (cytosol)
   Genes: BBDE_RS00240

48. Lysophospholipase L2 (2-acylglycerophosphoglycerol, n-C16:1) (rxn08849_c0), EC 3.1.1.5
   H2O + 2-Acyl-sn-glycero-3-phosphoglycerol hexadec-9-enoyl <=> H+ + Glycerophosphoglycerol + hexadecenoate  (cytosol)
   Genes: BBDE_RS00240

49. Lysophospholipase L2 (2-acylglycerophosphoethanolamine, n-C16:1) (rxn08842_c0), EC 3.1.1.5
   H2O + 2-Acyl-sn-glycero-3-phosphoethanolamine hexadec-9-enoyl <=> H+ + Glycerophosphoethanolamine + hexadecenoate  (cytosol)
   Genes: BBDE_RS00240

50. Lysophospholipase L1 (2-acylglycerophosphoethanolamine, n-C14:1) (periplasm) (rxn08805_c0), EC 3.1.1.5
   H2O + 1-Acyl-sn-glycero-3-phosphoethanolamine tetradec-7-enoyl <=> H+ + Glycerophosphoethanolamine + tetradecenoate  (cytosol)
   Genes: BBDE_RS00240

51. 1-tetradecanoyl-sn-glycerol 3-phosphate O-acyltransferase (n-C14:0) (rxn08084_c0), EC 2.3.1.51
   H+ + Myristoyl-ACP + 1-tetradecanoyl-sn-glycerol 3-phosphate => ACP + 1,2-ditetradecanoyl-sn-glycerol 3-phosphate  (cytosol)
   Genes: BBDE_RS06860 and BBDE_RS01360

52. 1-octadecanoyl-sn-glycerol 3-phosphate O-acyltransferase (n-C18:0) (rxn08088_c0), EC 2.3.1.51
   2 H+ + Octadecanoyl-ACP + 1-octadecanoyl-sn-glycerol 3-phosphate <=> ACP + 1,2-dioctadecanoyl-sn-glycerol 3-phosphate  (cytosol)
   Genes: BBDE_RS06860 and BBDE_RS01360

53. CDP-diacylglycerol synthetase (n-C18:0) (rxn08311_c0), EC 2.7.7.41
   CTP + 1,2-dioctadecanoyl-sn-glycerol 3-phosphate <=> PPi + H+ + CDP-1,2-dioctadecanoylglycerol  (cytosol)
   Genes: BBDE_RS05820

54. CDP-diacylglycerol synthetase (n-C14:0) (rxn08307_c0), EC 2.7.7.41
   CTP + 1,2-ditetradecanoyl-sn-glycerol 3-phosphate <=> PPi + H+ + CDP-1,2-ditetradecanoylglycerol  (cytosol)
   Genes: BBDE_RS05820

55. 1-tetradecanoyl-sn-glycerol 3-phosphate O-acyltransferase (n-C12:0) (rxn08083_c0), EC 2.3.1.51
   H+ + Dodecanoyl-ACP + 1-dodecanoyl-sn-glycerol 3-phosphate => ACP + 1,2-didodecanoyl-sn-glycerol 3-phosphate  (cytosol)
   Genes: BBDE_RS06860 and BBDE_RS01360

56. CDP-diacylglycerol synthetase (n-C12:0) (rxn08306_c0), EC 2.7.7.41
   CTP + 1,2-didodecanoyl-sn-glycerol 3-phosphate <=> PPi + H+ + CDP-1,2-didodecanoylglycerol  (cytosol)
   Genes: BBDE_RS05820

57. sn-Glycero-3-phosphocholine glycerophosphohydrolase (rxn00758_c0), EC 3.1.4.2, 3.1.4.46
   H2O + Glycerophosphocholine => H+ + Glycerol-3-phosphate + Choline  (cytosol)
   Genes: BBDE_RS00965
   KEGG R01030

58. 1-hexadecanoyl-sn-glycerol 3-phosphate O-acyltransferase (n-C16:0) (rxn08086_c0), EC 2.3.1.51
   H+ + Palmitoyl-ACP + 1-hexadecanoyl-sn-glycerol 3-phosphate => ACP + 1,2-dihexadecanoyl-sn-glycerol 3-phosphate  (cytosol)
   Genes: BBDE_RS06860 and BBDE_RS01360

59. CDP-diacylglycerol synthetase (n-C16:0) (rxn08309_c0), EC 2.7.7.41
   CTP + 1,2-dihexadecanoyl-sn-glycerol 3-phosphate <=> PPi + H+ + CDP-1,2-dihexadecanoylglycerol  (cytosol)
   Genes: BBDE_RS05820

60. Lysophospholipase L1 (2-acylglycerophosphotidate, n-C14:1) (periplasm) (rxn08798_c0), EC 3.1.1.5
   H2O + 1-tetradec-7-enoyl-sn-glycerol 3-phosphate => 2 H+ + Glycerol-3-phosphate + tetradecenoate  (cytosol)
   Genes: BBDE_RS00240

61. 1-tetradec-7-enoyl-sn-glycerol 3-phosphate O-acyltransferase (n-C14:1) (rxn08085_c0), EC 2.3.1.51
   H+ + Tetradecenoyl-ACP + 1-tetradec-7-enoyl-sn-glycerol 3-phosphate => ACP + 1,2-ditetradec-7-enoyl-sn-glycerol 3-phosphate  (cytosol)
   Genes: BBDE_RS06860 and BBDE_RS01360

62. CDP-diacylglycerol synthetase (n-C14:1) (rxn08308_c0), EC 2.7.7.41
   CTP + 1,2-ditetradec-7-enoyl-sn-glycerol 3-phosphate <=> PPi + H+ + CDP-1,2-ditetradec-7-enoylglycerol  (cytosol)
   Genes: BBDE_RS05820

63. Lysophospholipase L2 (2-acylglycerophosphoglycerol, n-C14:1) (rxn08847_c0), EC 3.1.1.5
   H2O + 2-Acyl-sn-glycero-3-phosphoglycerol tetradec-7-enoyl => H+ + Glycerophosphoglycerol + tetradecenoate  (cytosol)
   Genes: BBDE_RS00240

64. 1-octadec-7-enoyl-sn-glycerol 3-phosphate O-acyltransferase (n-C18:1) (rxn08089_c0), EC 2.3.1.51
   H+ + Octadecenoyl-ACP + 1-octadec-11-enoyl-sn-glycerol 3-phosphate => ACP + 1,2-dioctadec-11-enoyl-sn-glycerol 3-phosphate  (cytosol)
   Genes: BBDE_RS06860 and BBDE_RS01360

65. CDP-diacylglycerol synthetase (n-C18:1) (rxn08312_c0), EC 2.7.7.41
   CTP + 1,2-dioctadec-11-enoyl-sn-glycerol 3-phosphate <=> PPi + H+ + CDP-1,2-dioctadec-11-enoylglycerol  (cytosol)
   Genes: BBDE_RS05820

66. Lysophospholipase L2 (2-acylglycerophosphoethanolamine, n-C14:1) (rxn08840_c0), EC 3.1.1.5
   H2O + 2-Acyl-sn-glycero-3-phosphoethanolamine tetradec-7-enoyl => H+ + Glycerophosphoethanolamine + tetradecenoate  (cytosol)
   Genes: BBDE_RS00240

67. 1-hexadec-7-enoyl-sn-glycerol 3-phosphate O-acyltransferase (n-C16:1) (rxn08087_c0), EC 2.3.1.51
   H+ + Hexadecenoyl-ACP + 1-hexadec-9-enoyl-sn-glycerol 3-phosphate => ACP + 1,2-dihexadec-9-enoyl-sn-glycerol 3-phosphate  (cytosol)
   Genes: BBDE_RS06860 and BBDE_RS01360

68. CDP-diacylglycerol synthetase (n-C16:1) (rxn08310_c0), EC 2.7.7.41
   CTP + 1,2-dihexadec-9-enoyl-sn-glycerol 3-phosphate <=> PPi + H+ + CDP-1,2-dihexadec-9-enoylglycerol  (cytosol)
   Genes: BBDE_RS05820

69. Lysophospholipase L1 (2-acylglycerophosphoethanolamine, n-C18:0) (periplasm) (rxn08808_c0), EC 3.1.1.5
   H2O + H+ + L-2-Lysophosphatidylethanolamine => Glycerophosphoethanolamine + ocdca  (cytosol)
   Genes: BBDE_RS00240

70. Lysophospholipase L2 (2-acylglycerophosphotidate, n-C14:1) (rxn08819_c0), EC 3.1.1.5
   H2O + 2-tetradec-7-enoyl-sn-glycerol 3-phosphate => 2 H+ + Glycerol-3-phosphate + tetradecenoate  (cytosol)
   Genes: BBDE_RS00240

Genes: BBDE_RS00240, BBDE_RS06860, BBDE_RS01360, BBDE_RS05820, BBDE_RS00965, BBDE_RS01365, pgsA, BBDE_RS05765